Pathway: ABC transporters - Acidipropionibacterium acidipropionici CGMCC 1.2230
KEGG pathway aaci02010
Organism: Acidipropionibacterium acidipropionici CGMCC 1.2230 (Prokaryotes > Bacteria > Actinomycetota > Acidipropionibacterium)
Projected from a reference pathway through KEGG orthologs, so not all of it need apply to this organism.
Class: Environmental Information Processing > Membrane transport

The ATP-binding cassette (ABC) transporters form one of the largest known protein families, and are widespread in bacteria, archaea, and eukaryotes. They couple ATP hydrolysis to active transport of a wide variety of substrates such as ions, sugars, lipids, sterols, peptides, proteins, and drugs. The structure of a prokaryotic ABC transporter usually consists of three components; typically two integral membrane proteins each having six transmembrane segments, two peripheral proteins that bind and hydrolyze ATP, and a periplasmic (or lipoprotein) substrate-binding protein. Many of the genes for the three components form operons as in fact observed in many bacterial and archaeal genomes. On the other hand, in a typical eukaryotic ABC transporter, the membrane spanning protein and the ATP-binding protein are fused, forming a multi-domain protein with the membrane-spanning domain (MSD) and the nucleotide-binding domain (NBD).

[Interactions and regulation (reference wiring, genes placed by orthology)]
Orthophosphate is linked to the complex of pstB + ASQ49_08260 [pstA] + ASQ49_08265 [pstC] + ASQ49_08270 [pstS] (relation type not given).
L-Glutamine is linked to the complex of ASQ49_04540 [glnQ] + ASQ49_04545 [glnH] (relation type not given).
Alkanesulfonate is linked to the complex of ASQ49_14900 [ssuB] + ASQ49_14905 [ssuC] + ASQ49_14910 [ssuA] (relation type not given).
4-Amino-5-hydroxymethyl-2-methylpyrimidine/N-Formyl-4-amino-5-aminomethyl-2-methylpyrimidine is linked to the complex of ASQ49_12355 [thiZ] + ASQ49_12360 [thiX] (relation type not given).
Lipo-oligosaccharide is linked to the complex of ASQ49_14855 [nodI] + ASQ49_14860 [nodJ]/ASQ49_14865 [nodJ] (relation type not given).
Hemine is linked to the complex of ASQ49_10225 [hrtA] + ASQ49_10230 [hrtB] (relation type not given).
Thiamine is linked to the complex of ASQ49_07970 [thiQ] + ASQ49_07965 [thiP] + ASQ49_07960 [thiB] (relation type not given).
Molybdate is linked to the complex of ASQ49_03790 [modC] + ASQ49_03785 [modA] (relation type not given).
L-Glutamate is linked to the complex of ASQ49_02425 [gluA] + ASQ49_02440 [gluD] + ASQ49_02435 [gluC]/ASQ49_14020 [gluC] + ASQ49_02430 [gluB]/ASQ49_14025 [gluB] (relation type not given).
Maltose/Maltodextrin is linked to ASQ49_00610 [msmX] (relation type not given).
Betaine/Choline/L-Proline is linked to the complex of ASQ49_01000 [proV] + ASQ49_00995 [proW] + ASQ49_00985 [proX] group (ASQ49_00985 [proX], ASQ49_00990 [proX], ASQ49_01545 [proX], ASQ49_03250 [proX]) (relation type not given).
Betaine/Choline/L-Proline is linked to the complex of ASQ49_00955 [opuA]/ASQ49_06910 [opuA] + ASQ49_00950 [opuBD] group (ASQ49_00950 [opuBD], ASQ49_00960 [opuBD], ASQ49_06900 [opuBD], ASQ49_06905 [opuBD]) + ASQ49_00965 [opuC]/ASQ49_06895 [opuC] (relation type not given).
Galactose oligosaccharide/Cyclomaltodextrin/Maltodextrin is linked to the complex of ASQ49_00610 [msmX] + ASQ49_10610 [ganQ] + ASQ49_10615 [ganP] + ASQ49_10620 [cycB] (relation type not given).
L-Valine/L-Leucine/L-Isoleucine is linked to the complex of ASQ49_08545 [livF] + ASQ49_08540 [livG] + ASQ49_08535 [livM] + ASQ49_08530 [livH] + ASQ49_08550 [livK] (relation type not given).
Melibiose/Raffinose/Isomaltotriose is linked to the complex of ASQ49_00610 [msmX] + ASQ49_01120 [msmG]/ASQ49_06180 [msmG] + ASQ49_01115 [msmF]/ASQ49_06185 [msmF] + ASQ49_01110 [msmE]/ASQ49_06190 [msmE] (relation type not given).
Mannitol/D-Sorbitol is linked to ASQ49_00610 [msmX] (relation type not given).
D-Methionine is linked to the complex of ASQ49_09630 [metN] + ASQ49_09625 [metI] + ASQ49_09635 [metQ] (relation type not given).
Sucrose/Maltose/alpha,alpha-Trehalose is linked to ASQ49_00610 [msmX] (relation type not given).
Oligopeptide is linked to the complex of ASQ49_07435 [oppF] + ASQ49_07440 [oppD] + ASQ49_07445 [oppC] + ASQ49_07450 [oppB] + ASQ49_07455 [oppA] (relation type not given).
alpha,alpha-Trehalose/Maltose is linked to the complex of ASQ49_06310 [thuG] + ASQ49_06305 [thuF] + ASQ49_06295 [thuE]/ASQ49_06300 [thuE] (relation type not given).
N-Acetyl-D-glucosamine is linked to the complex of ASQ49_04515 [ngcG] + ASQ49_04520 [ngcF] + ASQ49_04525 [ngcE] (relation type not given).
Glutathione is linked to the complex of ASQ49_09290 [gsiA] + ASQ49_09285 [gsiD] + ASQ49_09280 [gsiC] + ASQ49_03925 [gsiB]/ASQ49_09295 [gsiB] (relation type not given).
Cellobiose is linked to the complex of ASQ49_00610 [msmX] + ASQ49_12475 [cebG] + ASQ49_12480 [cebF] + ASQ49_12485 [cebE] (relation type not given).
alpha-1,5-L-Arabinobiose/alpha-1,5-L-Arabinotriose/alpha-1,5-L-Arabinotetraose is linked to ASQ49_00610 [msmX] (relation type not given).
Chitobiose is linked to ASQ49_00610 [msmX] (relation type not given).
Coelichelin/Fe-enterobactin is linked to the complex of ASQ49_08190 [fagD] + ASQ49_08185 [fepD] + ASQ49_08175 [fepC] + ASQ49_08180 [fepG] (relation type not given).
D-Glucose/D-Mannose is linked to the complex of ASQ49_00610 [msmX] + ASQ49_08525 [gtsC] + ASQ49_08520 [gtsB] + ASQ49_08515 [gtsA] (relation type not given).
Adenosine/Inosine/Uridine is linked to the complex of ASQ49_09760 [bmpA] + ASQ49_09775 [nupC] + ASQ49_09765 [nupA] + ASQ49_09770 [nupB] (relation type not given).
AI-2/D-Ribose/D-Xylose is linked to the complex of ASQ49_05000 [rbsA] + ASQ49_04995 [rbsC] + ASQ49_04990 [rbsB] (relation type not given).
D-Galactofuranose is linked to the complex of ASQ49_08925 [ytfQ] + ASQ49_03635 [ytfR]/ASQ49_08930 [ytfR] + ASQ49_03640 [ytfT]/ASQ49_03645 [ytfT]/ASQ49_08935 [ytfT] (relation type not given).
Cobalt ion is linked to the complex of ASQ49_00435 [cbiQ] + ASQ49_00445 [cbiM] + ASQ49_00430 [cbiO] + ASQ49_00440 [cbiN] (relation type not given).
Nickel is linked to the complex of ASQ49_00435 [cbiQ] + ASQ49_00445 [cbiM] + ASQ49_00430 [cbiO] (relation type not given).
Biotin is linked to the complex of ASQ49_11455 [bioN] + ASQ49_11450 [bioM] + ASQ49_11445 [bioY] (relation type not given).
Biotin is linked to the complex of ASQ49_09395 [ecfT] + ASQ49_11445 [bioY] (relation type not given).
sn-Glycerol 3-phosphate is linked to the complex of ASQ49_01135 [ugpE]/ASQ49_03505 [ugpE]/ASQ49_06225 [ugpE] + ASQ49_01140 [ugpA]/ASQ49_03500 [ugpA]/ASQ49_06220 [ugpA] + ASQ49_01130 [ugpB]/ASQ49_03510 [ugpB]/ASQ49_06230 [ugpB] (relation type not given).

[Genes]
ASQ49_14910: hypothetical protein [K15553]
ASQ49_14905: ABC transporter permease [K15554]
ASQ49_14900: ABC transporter ATP-binding protein [K15555; EC 7.6.2.14]
ASQ49_12360: ABC transporter permease [K15599]
ASQ49_12355: ABC transporter ATP-binding protein [K15600]
ASQ49_03785: molybdate-binding protein [K02020]
ASQ49_03790: molybdenum ABC transporter [K02017; EC 7.3.2.5]
ASQ49_07960: ABC transporter substrate-binding protein [K02064]
ASQ49_07965: iron ABC transporter permease [K02063]
ASQ49_07970: ABC transporter ATP-binding protein [K02062; EC 7.6.2.15]
ASQ49_00985: glycine/betaine ABC transporter substrate-binding protein [K02002]
ASQ49_00990: glycine/betaine ABC transporter substrate-binding protein [K02002]
ASQ49_01545: hypothetical protein [K02002]
ASQ49_03250: hypothetical protein [K02002]
ASQ49_00995: glycine/betaine ABC transporter permease [K02001]
ASQ49_01000: glycine betaine ABC transporter ATP-binding protein [K02000; EC 7.6.2.9]
ASQ49_00965: glycine/betaine ABC transporter substrate-binding protein [K05845]
ASQ49_06895: glycine/betaine ABC transporter substrate-binding protein [K05845]
ASQ49_00950: ABC transporter permease [K05846]
ASQ49_00960: ABC transporter permease [K05846]
ASQ49_06900: ABC transporter permease [K05846]
ASQ49_06905: ABC transporter permease [K05846]
ASQ49_00955: ABC transporter [K05847; EC 7.6.2.9]
ASQ49_06910: proline/glycine betaine ABC transporter ATP-binding protein [K05847; EC 7.6.2.9]
ASQ49_00610: sn-glycerol-3-phosphate ABC transporter ATP-binding protein [K10112; EC 7.5.2.-]
ASQ49_10620: ABC transporter substrate-binding protein [K15770]
ASQ49_10615: maltose ABC transporter permease [K15771]
ASQ49_10610: maltose ABC transporter permease [K15772]
ASQ49_01110: sugar ABC transporter substrate-binding protein [K10117]
ASQ49_06190: carbohydrate-binding protein [K10117]
ASQ49_01115: sugar ABC transporter permease [K10118]
ASQ49_06185: sugar ABC transporter permease [K10118]
ASQ49_01120: sugar ABC transporter permease [K10119]
ASQ49_06180: ABC transporter permease [K10119]
ASQ49_06295: ABC transporter substrate-binding protein [K10236]
ASQ49_06300: ABC transporter substrate-binding protein [K10236]
ASQ49_06305: sugar ABC transporter permease [K10237]
ASQ49_06310: sugar ABC transporter permease [K10238]
ASQ49_04525: sugar ABC transporter sugar-binding protein [K10200]
ASQ49_04520: sugar ABC transporter permease [K10201]
ASQ49_04515: sugar ABC transporter permease [K10202]
ASQ49_12485: ABC transporter substrate-binding protein [K10240]
ASQ49_12480: ABC transporter permease [K10241]
ASQ49_12475: sugar ABC transporter permease [K10242]
ASQ49_09760: hypothetical protein [K07335]
ASQ49_09770: ABC transporter permease [K23535]
ASQ49_09775: ABC transporter permease [K23536]
ASQ49_09765: heme ABC transporter ATP-binding protein [K23537]
ASQ49_08515: sugar ABC transporter substrate-binding protein [K17315]
ASQ49_08520: sugar ABC transporter permease [K17316]
ASQ49_08525: ABC transporter permease [K17317]
ASQ49_04990: D-ribose ABC transporter substrate-binding protein [K10439]
ASQ49_04995: sugar ABC transporter permease [K10440]
ASQ49_05000: sugar ABC transporter ATP-binding protein [K10441; EC 7.5.2.7]
ASQ49_04980: ribose pyranase [K06726; EC 5.4.99.62]
ASQ49_08925: sugar ABC transporter substrate-binding protein [K23508]
ASQ49_03640: ATPase [K23509]
ASQ49_03645: ATPase [K23509]
ASQ49_08935: sugar ABC transporter permease [K23509]
ASQ49_03635: sugar ABC transporter ATP-binding protein [K10820; EC 7.5.2.9]
ASQ49_08930: sugar ABC transporter ATP-binding protein [K10820; EC 7.5.2.9]
ASQ49_01130: carbohydrate-binding protein [K05813]
ASQ49_03510: hypothetical protein [K05813]
ASQ49_06230: sugar ABC transporter substrate-binding protein [K05813]
ASQ49_01140: glycerol-3-phosphate ABC transporter permease [K05814]
ASQ49_03500: glycerol-3-phosphate ABC transporter permease [K05814]
ASQ49_06220: glycerol-3-phosphate ABC transporter permease [K05814]
ASQ49_01135: glycerol-3-phosphate ABC transporter permease [K05815]
ASQ49_03505: glycerol-3-phosphate ABC transporter permease [K05815]
ASQ49_06225: glycerol-3-phosphate ABC transporter permease [K05815]
ASQ49_08270: phosphate-binding protein [K02040]
ASQ49_08265: phosphate ABC transporter permease [K02037]
ASQ49_08260: phosphate ABC transporter permease [K02038]
pstB (ASQ49_08255): phosphate ABC transporter ATP-binding protein [K02036; EC 7.3.2.1]
ASQ49_04545: amino acid ABC transporter permease [K10036]
ASQ49_04540: peptide ABC transporter ATP-binding protein [K10038; EC 7.4.2.1]
ASQ49_02430: glutamate-binding protein [K10005]
ASQ49_14025: hypothetical protein [K10005]
ASQ49_02435: glutamate ABC transporter permease [K10006]
ASQ49_14020: amino acid ABC transporter permease [K10006]
ASQ49_02440: amino acid ABC transporter permease [K10007]
ASQ49_02425: glutamate ABC transporter ATP-binding protein [K10008; EC 7.4.2.1]
ASQ49_08550: hypothetical protein [K01999]
ASQ49_08530: hypothetical protein [K01997]
ASQ49_08535: branched-chain amino acid ABC transporter permease [K01998]
ASQ49_08540: ABC transporter ATP-binding protein [K01995]
ASQ49_08545: ABC transporter ATP-binding protein [K01996]
ASQ49_09635: methionine ABC transporter substrate-binding protein [K02073]
ASQ49_09625: methionine ABC transporter ATP-binding protein [K02072]
ASQ49_09630: methionine ABC transporter ATP-binding protein [K02071]
ASQ49_07455: peptide ABC transporter substrate-binding protein [K15580]
ASQ49_07450: ABC transporter permease [K15581]
ASQ49_07445: peptide ABC transporter permease [K15582]
ASQ49_07440: methionine ABC transporter ATP-binding protein [K15583]
ASQ49_07435: peptide ABC transporter ATP-binding protein [K10823]
ASQ49_03925: ABC transporter substrate-binding protein [K13889]
ASQ49_09295: peptide ABC transporter substrate-binding protein [K13889]
ASQ49_09280: peptide ABC transporter permease [K13890]
ASQ49_09285: peptide ABC transporter permease [K13891]
ASQ49_09290: peptide ABC transporter ATP-binding protein [K13892]
ASQ49_08190: hypothetical protein [K25286]
ASQ49_08185: iron ABC transporter permease [K23186]
ASQ49_08180: ABC transporter permease [K23187]
ASQ49_08175: iron dicitrate ABC transporter ATP-binding protein [K23188; EC 7.2.2.17, 7.2.2.-]
ASQ49_00440: cobalamin biosynthesis protein CbiN [K02009]
ASQ49_00445: cobalt transporter [K02007]
ASQ49_00435: cobalamin biosynthesis protein CbiQ [K02008]
ASQ49_00430: cobalt ABC transporter ATP-binding protein [K02006]
ASQ49_11445: biotin biosynthesis protein BioY [K03523]
ASQ49_11455: cobalt permease [K16783]
ASQ49_11450: cobalt ABC transporter [K16784; EC 7.6.2.-]
ASQ49_09395: ABC transporter permease [K16785]
ASQ49_14860: ABC transporter [K09694]
ASQ49_14865: ABC transporter [K09694]
ASQ49_14855: ABC transporter [K09695]
ASQ49_10230: ABC transporter substrate-binding protein [K09813]
ASQ49_10225: ABC transporter ATP-binding protein [K09814; EC 7.6.2.-]
ASQ49_11705: cell division protein [K09811]
ASQ49_11700: cell division ATP-binding protein FtsE [K09812]
ASQ49_02105: multidrug ABC transporter ATP-binding protein [K18887]
ASQ49_02110: multidrug ABC transporter ATP-binding protein [K18888]
ASQ49_02195: ABC transporter ATP-binding protein [K16012]
ASQ49_02190: ABC transporter ATP-binding protein [K16013]
